Pathway: Metabolic pathways - Bordetella sp. J329 (part 5 of 7)
KEGG pathway boj01100
Organism: Bordetella sp. J329 (Prokaryotes > Bacteria > Betaproteobacteria > Bordetella)
Projected from a reference pathway through KEGG orthologs, so not all of it need apply to this organism.

## Dimethylsulfoniopropionate (DMSP) degradation, demethylation pathway, DMSP => methanethiol (module M00990, partly present)
2) 3-(Methylthio)propanoate <=> 3-(Methylthio)propanoyl-CoA. ATP + 3-(Methylthio)propanoate + CoA <=> AMP + Diphosphate + 3-(Methylthio)propanoyl-CoA (R10820, EC 6.2.1.44). Catalysed by 3-(methylthio)propionyl---CoA ligase: CBF45_08175, CBF45_11870.
3) 3-(Methylthio)propanoyl-CoA <=> 3-(Methylthio)acryloyl-CoA. 3-(Methylthio)propanoyl-CoA + Acceptor <=> 3-(Methylthio)acryloyl-CoA + Reduced acceptor (R11130, EC 1.3.99.41). Catalysed by 3-(methylsulfanyl)propanoyl-CoA dehydrogenase: CBF45_11865.
4) 3-(Methylthio)acryloyl-CoA <=> Methanethiol + Acetaldehyde. 3-(Methylthio)acryloyl-CoA + 2 H2O <=> Acetaldehyde + Methanethiol + CoA + CO2 (R10936, EC 4.2.1.155). Catalysed by (methylthio)acryloyl-CoA hydratase: CBF45_03330, CBF45_06585.

## C10-C20 isoprenoid biosynthesis, bacteria (module M00364, partly present)
1) Dimethylallyl diphosphate + Isopentenyl diphosphate <=> Geranyl diphosphate. Dimethylallyl diphosphate + Isopentenyl diphosphate <=> Diphosphate + Geranyl diphosphate (R01658, EC 2.5.1.1). Catalysed by farnesyl diphosphate synthase: CBF45_05050.
2) Geranyl diphosphate + Isopentenyl diphosphate <=> trans,trans-Farnesyl diphosphate. Geranyl diphosphate + Isopentenyl diphosphate <=> Diphosphate + trans,trans-Farnesyl diphosphate (R02003, EC 2.5.1.10). Catalysed by farnesyl diphosphate synthase: CBF45_05050.
3) trans,trans-Farnesyl diphosphate + Isopentenyl diphosphate <=> Geranylgeranyl diphosphate. Reaction R02061. No gene is listed for this step.

## UDP-Glc biosynthesis, Glc => UDP-Glc (module M00549, partly present)
1) alpha-D-Glucose <=> alpha-D-Glucose 6-phosphate. Reaction R01786 or R02189. No gene is listed for this step.
2) alpha-D-Glucose 6-phosphate <=> D-Glucose 1-phosphate. D-Glucose 1-phosphate <=> alpha-D-Glucose 6-phosphate (R00959, EC 5.4.2.2). Catalysed by phosphomannomutase / phosphoglucomutase: CBF45_02715.
3) D-Glucose 1-phosphate <=> UDP-glucose. UTP + D-Glucose 1-phosphate <=> Diphosphate + UDP-glucose (R00289, EC 2.7.7.9). Catalysed by UTP--glucose-1-phosphate uridylyltransferase: CBF45_09235.

## Galactose degradation, Leloir pathway, galactose => alpha-D-glucose-1P (module M00632, partly present)
1) D-Galactose <=> alpha-D-Galactose (R10619, EC 5.1.3.3). Catalysed by aldose 1-epimerase: CBF45_13590.
2) alpha-D-Galactose <=> alpha-D-Galactose 1-phosphate. Reaction R01092. No gene is listed for this step.
3) alpha-D-Galactose 1-phosphate + UDP-glucose <=> UDP-alpha-D-galactose + D-Glucose 1-phosphate. Reaction R00955. No gene is listed for this step.
4) UDP-alpha-D-galactose <=> UDP-glucose. UDP-glucose <=> UDP-alpha-D-galactose (R00291, EC 5.1.3.2). Catalysed by UDP-glucose 4-epimerase: CBF45_16045.

## Hydroxyproline degradation, trans-4-hydroxy-L-proline => 2-oxoglutarate (module M00948, partly present)
1) Hydroxyproline <=> cis-4-Hydroxy-D-proline. Reaction R03296. No gene is listed for this step.
2) cis-4-Hydroxy-D-proline <=> 1-Pyrroline-4-hydroxy-2-carboxylate. cis-4-Hydroxy-D-proline + Acceptor <=> 1-Pyrroline-4-hydroxy-2-carboxylate + Reduced acceptor (R11428, EC 1.5.99.-). Catalysed by D-hydroxyproline dehydrogenase: CBF45_02480.
3) 1-Pyrroline-4-hydroxy-2-carboxylate <=> 2,5-Dioxopentanoate. Reaction R02280. No gene is listed for this step.
4) 2,5-Dioxopentanoate <=> 2-Oxoglutarate. 2,5-Dioxopentanoate + NADP+ + H2O <=> 2-Oxoglutarate + NADPH + H+ (R00264, EC 1.2.1.26). Catalysed by 2,5-dioxopentanoate dehydrogenase: CBF45_02825, CBF45_13605.

## Guanine ribonucleotide degradation, GMP => Urate (module M00959, partly present)
1) GMP <=> Guanosine. GMP + H2O <=> Guanosine + Orthophosphate (R01227, EC 3.1.3.5). Catalysed by 5'/3'-nucleotidase: CBF45_00215, CBF45_08945; 5'-nucleotidase / UDP-sugar diphosphatase: CBF45_03715.
2) Guanosine <=> Guanine. Guanosine + Orthophosphate <=> Guanine + alpha-D-Ribose 1-phosphate (R02147, EC 2.4.2.1). Catalysed by purine-nucleoside/S-methyl-5'-thioadenosine phosphorylase / adenosine deaminase: CBF45_11235.
3) Guanine <=> Xanthine. Reaction R01676. No gene is listed for this step.
4) Xanthine <=> Urate. Reaction R02103 or R02107. No gene is listed for this step.

## GDP-DDmanHep biosynthesis, sedoheptulose-7P => GDP-DDmanHep (module M01028, partly present)
1) Sedoheptulose 7-phosphate <=> D-glycero-alpha-D-manno-Heptose 7-phosphate (R09769, EC 5.3.1.28). Catalysed by D-sedoheptulose 7-phosphate isomerase: CBF45_01175.
2) D-glycero-alpha-D-manno-Heptose 7-phosphate <=> D-glycero-alpha-D-manno-Heptose 1,7-bisphosphate. Reaction R09770. No gene is listed for this step.
3) D-glycero-alpha-D-manno-Heptose 1,7-bisphosphate <=> D-glycero-alpha-D-manno-Heptose 1-phosphate. D-glycero-alpha-D-manno-Heptose 1,7-bisphosphate + H2O <=> D-glycero-alpha-D-manno-Heptose 1-phosphate + Orthophosphate (R09771, EC 3.1.3.83). Catalysed by D-glycero-D-manno-heptose 1,7-bisphosphate phosphatase: CBF45_05950.
4) D-glycero-alpha-D-manno-Heptose 1-phosphate <=> GDP-D-glycero-alpha-D-manno-heptose. Reaction R09772. No gene is listed for this step.

## Further reactions
* 3-Oxopropanoate <=> 3-Hydroxypropanoate. 3-Hydroxypropanoate + NADP+ <=> 3-Oxopropanoate + NADPH + H+ (R09289, EC 1.1.1.-). Catalysed by 3-hydroxypropanoate dehydrogenase: CBF45_04925.
* 3-Hydroxypropionyl-CoA <=> Propenoyl-CoA. 3-Hydroxypropionyl-CoA <=> Propenoyl-CoA + H2O (R03045, EC 4.2.1.17). Catalysed by 3-hydroxyacyl-CoA dehydrogenase / enoyl-CoA hydratase / 3-hydroxybutyryl-CoA epimerase: CBF45_01910.
* Propenoyl-CoA <=> Propanoyl-CoA. Propanoyl-CoA + NADP+ <=> Propenoyl-CoA + NADPH + H+ (R00919, EC 1.3.1.-). Catalysed by acrylyl-CoA reductase (NADPH): CBF45_01695.
* Propanoyl-CoA <=> (S)-Methylmalonyl-CoA. ATP + Propanoyl-CoA + HCO3- <=> ADP + Orthophosphate + (S)-Methylmalonyl-CoA (R01859, EC 6.4.1.3). Catalysed by acetyl-CoA/propionyl-CoA/long-chain acyl-CoA carboxylase, biotin carboxylase, biotin carboxyl carrier protein: CBF45_04790.
* 3-Methylfumaryl-CoA <=> (3S)-Citramalyl-CoA. 3-Methylfumaryl-CoA + H2O <=> (3S)-Citramalyl-CoA (R09282, EC 4.2.1.153). Catalysed by 3-methylfumaryl-CoA hydratase: CBF45_05140.
* 3-Oxo-OPC8-CoA <=> OPC6-CoA. OPC6-CoA + Acetyl-CoA <=> CoA + 3-Oxo-OPC8-CoA (R07891, EC 2.3.1.16). Catalysed by acetyl-CoA acyltransferase: CBF45_01925, CBF45_11855.
* 3-Oxo-OPC6-CoA <=> OPC4-CoA. OPC4-CoA + Acetyl-CoA <=> CoA + 3-Oxo-OPC6-CoA (R07895, EC 2.3.1.16). Catalysed by acetyl-CoA acyltransferase: CBF45_01925, CBF45_11855.
* 3-Oxo-OPC4-CoA <=> (+)-7-Isojasmonic acid CoA. (+)-7-Isojasmonic acid CoA + Acetyl-CoA <=> CoA + 3-Oxo-OPC4-CoA (R07899, EC 2.3.1.16). Catalysed by acetyl-CoA acyltransferase: CBF45_01925, CBF45_11855.
* Acetoacetyl-CoA <=> (R)-3-Hydroxybutanoyl-CoA. (R)-3-Hydroxybutanoyl-CoA + NADP+ <=> Acetoacetyl-CoA + NADPH + H+ (R01977, EC 1.1.1.36). Catalysed by acetoacetyl-CoA reductase: CBF45_09780, CBF45_11225.
* 2-Oxoglutarate <=> L-Glutamate. L-Glutamate + NADP+ + H2O <=> 2-Oxoglutarate + Ammonia + NADPH + H+ (R00248, EC 1.4.1.13, 1.4.1.3, 1.4.1.4). Catalysed by glutamate dehydrogenase (NAD(P)+): CBF45_08590; glutamate dehydrogenase (NADP+): CBF45_15090; glutamate synthase (NADPH) large chain: CBF45_16615; glutamate synthase (NADPH) small chain: gltD (CBF45_16620).
* 5'-Methylthioadenosine <=> S-Methyl-5-thio-D-ribose 1-phosphate. 5'-Methylthioadenosine + Orthophosphate <=> Adenine + S-Methyl-5-thio-D-ribose 1-phosphate (R01402, EC 2.4.2.28). Catalysed by purine-nucleoside/S-methyl-5'-thioadenosine phosphorylase / adenosine deaminase: CBF45_11235.
* 4-Methylthio-2-oxobutanoic acid <=> L-Methionine. 4-Methylthio-2-oxobutanoic acid + L-Glutamate <=> L-Methionine + 2-Oxoglutarate (R07396, EC 2.6.1.57). Catalysed by aromatic-amino-acid transaminase: CBF45_08135, CBF45_09855.
* Geranylgeranyl diphosphate <=> Prephytoene diphosphate. 2 Geranylgeranyl diphosphate <=> Diphosphate + Prephytoene diphosphate (R02065, EC 2.5.1.32). Catalysed by 15-cis-phytoene synthase: CBF45_11155.
* Prephytoene diphosphate <=> 15-cis-Phytoene. Prephytoene diphosphate <=> Diphosphate + 15-cis-Phytoene (R04218, EC 2.5.1.32). Catalysed by 15-cis-phytoene synthase: CBF45_11155.
* trans-Anhydromevalonate 5-phosphate <=> Isopentenyl phosphate. trans-Anhydromevalonate 5-phosphate <=> Isopentenyl phosphate + CO2 (R12895, EC 4.1.1.126). Catalysed by flavin prenyltransferase: CBF45_00515.
* 5-Oxopentanoate <=> Glutarate. 5-Oxopentanoate + NAD+ + H2O <=> Glutarate + NADH + H+ (R02401, EC 1.2.1.20). Catalysed by succinate-semialdehyde dehydrogenase / glutarate-semialdehyde dehydrogenase: CBF45_07645, CBF45_15840.
* L-Lysine <=> D-Lysine (R00460, EC 5.1.1.10). Catalysed by amino-acid racemase: CBF45_13310.
* D-Lysine <=> 6-Amino-2-oxohexanoate (R13034). Catalysed by D-lysine oxidase: CBF45_07805.
* (R)-2-Hydroxyglutarate <=> 2-Oxoglutarate (R13036, EC 1.1.-.-). Catalysed by (R)-2-hydroxyglutarate dehydrogenase: CBF45_09075.
* Hydrogenobyrinate a,c diamide <=> Cob(II)yrinate a,c diamide. Hydrogenobyrinate a,c diamide + Cobalt ion + ATP + H2O <=> Cob(II)yrinate a,c diamide + Orthophosphate + ADP + H+ (R05227, EC 6.6.1.2). Catalysed by cobaltochelatase CobN: CBF45_12595.
* 2-Phosphoglycolate <=> Glycolate. 2-Phosphoglycolate + H2O <=> Glycolate + Orthophosphate (R01334, EC 3.1.3.18). Catalysed by phosphoglycolate phosphatase: CBF45_13855, CBF45_15495.
* Hydroxypyruvate <=> D-Glycerate. D-Glycerate + NADP+ <=> Hydroxypyruvate + NADPH + H+ (R01392, EC 1.1.1.79, 1.1.1.81). Catalysed by glyoxylate/hydroxypyruvate reductase: CBF45_16270.
* Glycine <=> Ammonia. Glycine + Tetrahydrofolate + NAD+ <=> 5,10-Methylenetetrahydrofolate + Ammonia + CO2 + NADH + H+ (R01221, EC 1.4.1.27). Catalysed by dihydrolipoyl dehydrogenase: CBF45_08670, CBF45_08735, CBF45_11295; glycine cleavage system H protein: CBF45_14560.
* Demethylmenaquinol <=> Menaquinol. Demethylmenaquinol + S-Adenosyl-L-methionine <=> Menaquinol + S-Adenosyl-L-homocysteine (R09736, EC 2.1.1.163). Catalysed by demethylmenaquinone methyltransferase / 2-methoxy-6-polyprenyl-1,4-benzoquinol methylase: CBF45_15320.
* UDP-glucose <=> UDP-glucuronate. UDP-glucose + H2O + 2 NAD+ <=> UDP-glucuronate + 2 NADH + 2 H+ (R00286, EC 1.1.1.22). Catalysed by UDPglucose 6-dehydrogenase: CBF45_09230, CBF45_17355.
* p-Tolualdehyde <=> Toluate. p-Tolualdehyde + NADP+ + H2O <=> Toluate + NADPH + H+ (R05289, EC 1.2.1.28). Catalysed by benzaldehyde dehydrogenase (NAD): CBF45_13895.
* 2-Methylbenzaldehyde <=> o-Toluate. 2-Methylbenzaldehyde + NADP+ + H2O <=> o-Toluate + NADPH + H+ (R05663, EC 1.2.1.28). Catalysed by benzaldehyde dehydrogenase (NAD): CBF45_13895.
* 3-Methylbenzaldehyde <=> m-Methylbenzoate. 3-Methylbenzaldehyde + NADP+ + H2O <=> m-Methylbenzoate + NADPH + H+ (R05664, EC 1.2.1.28). Catalysed by benzaldehyde dehydrogenase (NAD): CBF45_13895.
* Coproporphyrin III <=> Fe-coproporphyrin III. Fe-coproporphyrin III + 2 H+ <=> Coproporphyrin III + Fe2+ (R11329, EC 4.99.1.9). Catalysed by protoporphyrin/coproporphyrin ferrochelatase: CBF45_04385.
* L-Leucine <=> 4-Methyl-2-oxopentanoate. L-Leucine + 2-Oxoglutarate <=> 4-Methyl-2-oxopentanoate + L-Glutamate (R01090, EC 2.6.1.42). Catalysed by branched-chain amino acid aminotransferase: CBF45_13080.
* D-Mannose 6-phosphate <=> D-Mannose 1-phosphate (R01818, EC 5.4.2.8). Catalysed by phosphomannomutase / phosphoglucomutase: CBF45_02715.
* Pyruvate <=> L-Alanine. L-Alanine + 2-Oxoglutarate <=> Pyruvate + L-Glutamate (R00258, EC 2.6.1.2). Catalysed by alanine-synthesizing transaminase: CBF45_14725.
* Anthraniloyl-CoA <=> 2-Methylquinolin-4-ol. Anthraniloyl-CoA + 2 Malonyl-CoA <=> 2-Methylquinolin-4-ol + 3 CO2 + 3 CoA (R12049, EC 2.3.1.-). Catalysed by acyl carrier protein: CBF45_13760.
* Indoleglycerol phosphate <=> Indole. Indoleglycerol phosphate <=> Indole + D-Glyceraldehyde 3-phosphate (R02340, EC 4.2.1.20). Catalysed by tryptophan synthase alpha chain: CBF45_13880, CBF45_14825; tryptophan synthase beta chain: CBF45_03010, CBF45_12015, CBF45_13885.
* L-2-Amino-6-oxoheptanedioate <=> meso-2,6-Diaminoheptanedioate. meso-2,6-Diaminoheptanedioate + NADP+ + H2O <=> L-2-Amino-6-oxoheptanedioate + Ammonia + NADPH + H+ (R02755, EC 1.4.1.16). Catalysed by diaminopimelate dehydrogenase: CBF45_10505.
* Acetate <=> Acetyl-CoA. ATP + Acetate + CoA <=> AMP + Diphosphate + Acetyl-CoA (R00235, EC 6.2.1.1). Catalysed by acetyl-CoA synthetase: CBF45_01590, CBF45_13370.
* 5,10-Methylenetetrahydrofolate <=> 5-Methyltetrahydrofolate. 5-Methyltetrahydrofolate + NAD+ <=> 5,10-Methylenetetrahydrofolate + NADH + H+ (R07168, EC 1.5.1.54). Catalysed by methylenetetrahydrofolate reductase (NADH): CBF45_15640, CBF45_17085.
* 3-Ureidopropionate <=> beta-Alanine. 3-Ureidopropionate + H2O <=> beta-Alanine + CO2 + Ammonia (R00905, EC 3.5.1.6). Catalysed by beta-ureidopropionase / N-carbamoyl-L-amino-acid hydrolase: CBF45_15535.
* (R)-3-Ureidoisobutyrate <=> (R)-3-Amino-2-methylpropanoate. (R)-3-Ureidoisobutyrate + H2O <=> (R)-3-Amino-2-methylpropanoate + CO2 + Ammonia (R04666, EC 3.5.1.6). Catalysed by beta-ureidopropionase / N-carbamoyl-L-amino-acid hydrolase: CBF45_15535.
* N-Formimino-L-glutamate <=> L-Glutamate. N-Formimino-L-glutamate + H2O <=> L-Glutamate + Formamide (R02285, EC 3.5.3.8). Catalysed by formiminoglutamase: CBF45_10790.
* N-Formyl-L-glutamate <=> L-Glutamate. N-Formyl-L-glutamate + H2O <=> Formate + L-Glutamate (R00525, EC 3.5.1.68). Catalysed by N-formylglutamate deformylase: CBF45_01990.
* Urate <=> 5-Hydroxyisourate. Urate + NADH + H+ + Oxygen <=> 5-Hydroxyisourate + NAD+ + H2O (R09514, EC 1.14.13.113). Catalysed by FAD-dependent urate hydroxylase: CBF45_08035.
* Maleic acid <=> Fumarate (R01087, EC 5.2.1.1). Catalysed by maleate isomerase: CBF45_09660.
* L-Threonine <=> 2-Oxobutanoate. L-Threonine <=> 2-Oxobutanoate + Ammonia (R00996, EC 4.3.1.19). Catalysed by threonine dehydratase: CBF45_15250; L-serine/L-threonine ammonia-lyase: CBF45_10520.
* L-Serine <=> O-Acetyl-L-serine. L-Serine + Acetyl-CoA <=> O-Acetyl-L-serine + CoA (R00586, EC 2.3.1.30). Catalysed by serine O-acetyltransferase: CBF45_08355.
* Ammonia <=> L-Glutamine. ATP + L-Glutamate + Ammonia <=> ADP + Orthophosphate + L-Glutamine (R00253, EC 6.3.1.2). Catalysed by glutamine synthetase: CBF45_02350.
* Very-long-chain acyl-CoA <=> Very-long-chain alpha-carboxyacyl-CoA. ATP + Very-long-chain acyl-CoA + HCO3- <=> ADP + Orthophosphate + Very-long-chain alpha-carboxyacyl-CoA (R13256, EC 6.4.1.-). Catalysed by acetyl-CoA/propionyl-CoA/long-chain acyl-CoA carboxylase, biotin carboxylase, biotin carboxyl carrier protein: CBF45_04790.
* (2R)-3-Sulfolactate <=> 3-Sulfopyruvate. (2R)-3-Sulfolactate + NAD+ <=> 3-Sulfopyruvate + NADH + H+ (R07136, EC 1.1.1.37). Catalysed by malate dehydrogenase: CBF45_10325.
* 3-(4-Hydroxyphenyl)pyruvate <=> Homogentisate. 3-(4-Hydroxyphenyl)pyruvate + Oxygen <=> Homogentisate + CO2 (R02521, EC 1.13.11.27). Catalysed by 4-hydroxyphenylpyruvate dioxygenase: CBF45_16080.
* 3-Oxopropanoate <=> Acetyl-CoA. 3-Oxopropanoate + CoA + NAD+ <=> Acetyl-CoA + CO2 + NADH + H+ (R00705, EC 1.2.1.18, 1.2.1.27). Catalysed by malonate-semialdehyde dehydrogenase (acetylating) / methylmalonate-semialdehyde dehydrogenase: CBF45_10410, CBF45_14765.
* 3-Oxopropanoate <=> Acetyl-CoA. 3-Oxopropanoate + CoA + NADP+ <=> Acetyl-CoA + CO2 + NADPH + H+ (R00706, EC 1.2.1.18). Catalysed by malonate-semialdehyde dehydrogenase (acetylating) / methylmalonate-semialdehyde dehydrogenase: CBF45_10410, CBF45_14765.
* Reduced FMN <=> FMN. Reduced FMN + NAD+ <=> FMN + NADH + H+ (R05705, EC 1.5.1.36). Catalysed by 4-hydroxyphenylacetate 3-hydroxylase, reductase component: CBF45_15865.
* 2,3-Dihydroxy-p-cumate <=> 2-Hydroxy-3-carboxy-6-oxo-7-methylocta-2,4-dienoate. 2,3-Dihydroxy-p-cumate + Oxygen <=> 2-Hydroxy-3-carboxy-6-oxo-7-methylocta-2,4-dienoate (R05248, EC 1.13.11.-). Catalysed by 2,3-dihydroxy-p-cumate/2,3-dihydroxybenzoate 3,4-dioxygenase: CBF45_01505.
* 2-Hydroxy-3-carboxy-6-oxo-7-methylocta-2,4-dienoate <=> 2-Hydroxy-6-oxo-7-methylocta-2,4-dienoate. 2-Hydroxy-3-carboxy-6-oxo-7-methylocta-2,4-dienoate <=> 2-Hydroxy-6-oxo-7-methylocta-2,4-dienoate + CO2 (R05377, EC 4.1.1.-). Catalysed by HCOMODA/2-hydroxy-3-carboxy-muconic semialdehyde decarboxylase: CBF45_01500.
* Aminoacrylate <=> 3-Oxopropanoate. Aminoacrylate + H2O <=> 3-Oxopropanoate + Ammonia (R09983, EC 3.5.1.-). Catalysed by aminoacrylate hydrolase: CBF45_08875.
* L-Serine <=> Pyruvate. L-Serine <=> Pyruvate + Ammonia (R00220, EC 4.3.1.17, 4.3.1.19). Catalysed by threonine dehydratase: CBF45_15250; L-serine/L-threonine ammonia-lyase: CBF45_10520.
* 8-Amino-7-(carboxyamino)nonanoate <=> Dethiobiotin. 8-Amino-7-(carboxyamino)nonanoate + ATP <=> Dethiobiotin + ADP + Orthophosphate (R12934, EC 6.3.3.3). Catalysed by dethiobiotin synthetase: CBF45_00130.
* CDP-4-dehydro-6-deoxy-D-glucose <=> CDP-4-dehydro-3,6-dideoxy-D-glucose. CDP-4-dehydro-3,6-dideoxy-D-glucose + NAD+ + H2O <=> CDP-4-dehydro-6-deoxy-D-glucose + NADH + H+ (R03391, EC 1.17.1.1). Catalysed by CDP-4-dehydro-6-deoxyglucose reductase, E3: CBF45_10370.
* CDP-4-dehydro-6-deoxy-D-glucose <=> CDP-4-dehydro-3,6-dideoxy-D-glucose. CDP-4-dehydro-3,6-dideoxy-D-glucose + NADP+ + H2O <=> CDP-4-dehydro-6-deoxy-D-glucose + NADPH + H+ (R03392, EC 1.17.1.1). Catalysed by CDP-4-dehydro-6-deoxyglucose reductase, E3: CBF45_10370.
* 1D-myo-Inositol 3-phosphate <=> myo-Inositol. 1D-myo-Inositol 3-phosphate + H2O <=> myo-Inositol + Orthophosphate (R01187, EC 3.1.3.25). Catalysed by myo-inositol-1(or 4)-monophosphatase: CBF45_07975, CBF45_11830, CBF45_14330.
* L-Arginine <=> Agmatine. L-Arginine <=> Agmatine + CO2 (R00566, EC 4.1.1.19). Catalysed by arginine decarboxylase: CBF45_14580, CBF45_14805.
* gamma-L-Glutamylputrescine <=> gamma-Glutamyl-gamma-aminobutyraldehyde. gamma-L-Glutamylputrescine + H2O + Oxygen <=> gamma-Glutamyl-gamma-aminobutyraldehyde + Ammonia + Hydrogen peroxide (R07415, EC 1.4.3.-). Catalysed by gamma-glutamylputrescine oxidase: CBF45_15695.
* (S)-Malate <=> Pyruvate + CO2. (S)-Malate + NADP+ <=> Pyruvate + CO2 + NADPH + H+ (R00216, EC 1.1.1.40). Catalysed by malate dehydrogenase (oxaloacetate-decarboxylating)(NADP+): CBF45_05470, CBF45_11310, CBF45_14380.
* Dihydrolipoylprotein <=> Lipoylprotein. Dihydrolipoylprotein + NAD+ <=> Lipoylprotein + NADH + H+ (R03815, EC 1.8.1.4). Catalysed by dihydrolipoyl dehydrogenase: CBF45_08670, CBF45_08735, CBF45_11295.
* 1-Acyl-sn-glycerol 3-phosphate <=> Phosphatidate. Phosphatidate + CoA <=> 1-Acyl-sn-glycerol 3-phosphate + Acyl-CoA (R02241, EC 2.3.1.51). Catalysed by 1-acyl-sn-glycerol-3-phosphate acyltransferase: CBF45_00695, CBF45_05945.
* (S)-1-Pyrroline-5-carboxylate <=> L-Proline. L-Proline + NAD+ <=> (S)-1-Pyrroline-5-carboxylate + NADH + H+ (R01248, EC 1.5.1.2). Catalysed by pyrroline-5-carboxylate reductase: CBF45_08330.
* Prephenate <=> L-Arogenate. Oxaloacetate + L-Arogenate <=> L-Aspartate + Prephenate (R01731, EC 2.6.1.57). Catalysed by aromatic-amino-acid transaminase: CBF45_08135, CBF45_09855.
* Benzaldehyde <=> Benzoate. Benzaldehyde + NAD+ + H2O <=> Benzoate + NADH + H+ (R01419, EC 1.2.1.28). Catalysed by benzaldehyde dehydrogenase (NAD): CBF45_13895.
* L-Ornithine <=> D-Ornithine (R00672, EC 5.1.1.10). Catalysed by amino-acid racemase: CBF45_13310.
* L-Arogenate <=> L-Phenylalanine. L-Arogenate <=> L-Phenylalanine + H2O + CO2 (R00691, EC 4.2.1.51, 4.2.1.91). Catalysed by cyclohexadienyl dehydratase: CBF45_17305; chorismate mutase / prephenate dehydratase: CBF45_12085.
* D-Glucose 1-phosphate <=> D-Glucose 6-phosphate (R08639, EC 5.4.2.2). Catalysed by phosphomannomutase / phosphoglucomutase: CBF45_02715.
* Hexadecanoic acid <=> Palmitoyl-CoA. ATP + Hexadecanoic acid + CoA <=> AMP + Palmitoyl-CoA + Diphosphate (R01280, EC 6.2.1.3). Catalysed by long-chain-fatty-acid---CoA ligase: CBF45_01935.
* Ubiquinone + NADH + H+ => Ubiquinol + NAD+. Ubiquinone + NADH + H+ + 4 H+ <=> Ubiquinol + NAD+ + 4 H+ (R11945, EC 7.1.1.2). Catalysed by NADH-quinone oxidoreductase subunit E: CBF45_14130; NADH-quinone oxidoreductase subunit F: CBF45_14125; NADH-quinone oxidoreductase subunit G: CBF45_14120; NADH-quinone oxidoreductase subunit H: CBF45_14115; NADH-quinone oxidoreductase subunit I: CBF45_14110; NADH-quinone oxidoreductase subunit J: CBF45_14105; NADH-quinone oxidoreductase subunit K: CBF45_14100; NADH-quinone oxidoreductase subunit L: CBF45_14095; NADH-quinone oxidoreductase subunit M: CBF45_14090; NADH-quinone oxidoreductase subunit N: CBF45_14085.
* D-Ribose 5-phosphate <=> 5-Phospho-alpha-D-ribose 1-diphosphate. ATP + D-Ribose 5-phosphate <=> AMP + 5-Phospho-alpha-D-ribose 1-diphosphate (R01049, EC 2.7.6.1). Catalysed by ribose-phosphate pyrophosphokinase: CBF45_02750.
* 2-Oxoadipate <=> Glutaryl-CoA. 2-Oxoadipate + CoA + NAD+ <=> Glutaryl-CoA + CO2 + NADH + H+ (R01933, EC 1.2.1.-). Catalysed by dihydrolipoyl dehydrogenase: CBF45_08670, CBF45_08735, CBF45_11295; 2-oxoglutarate dehydrogenase E2 component (dihydrolipoamide succinyltransferase): CBF45_11300.
* 3-Dehydroshikimate <=> 3,4-Dihydroxybenzoate. 3-Dehydroshikimate <=> 3,4-Dihydroxybenzoate + H2O (R01627, EC 4.2.1.118). Catalysed by 3-dehydroshikimate dehydratase: CBF45_17310.
* Malonyl-[acyl-carrier protein] + Hexadecanoyl-[acp] <=> 3-Oxostearoyl-[acp]. Hexadecanoyl-[acp] + Malonyl-[acyl-carrier protein] <=> 3-Oxostearoyl-[acp] + Acyl-carrier protein + CO2 (R07762, EC 2.3.1.179). Catalysed by 3-oxoacyl-[acyl-carrier-protein] synthase II: CBF45_13755.
* 3-Oxostearoyl-[acp] <=> (3R)-3-Hydroxyoctadecanoyl-[acyl-carrier protein]. 3-Oxostearoyl-[acp] + NADPH + H+ <=> (3R)-3-Hydroxyoctadecanoyl-[acyl-carrier protein] + NADP+ (R07763, EC 1.1.1.100). Catalysed by 3-oxoacyl-[acyl-carrier protein] reductase: CBF45_11140, CBF45_12510, fabG, CBF45_17450.
* (3R)-3-Hydroxyoctadecanoyl-[acyl-carrier protein] <=> (2E)-Octadecenoyl-[acp]. (3R)-3-Hydroxyoctadecanoyl-[acyl-carrier protein] <=> (2E)-Octadecenoyl-[acp] + H2O (R07764, EC 2.3.1.-, 4.2.1.-). Catalysed by 3-hydroxyacyl-[acyl-carrier-protein] dehydratase: CBF45_08475.
* (2E)-Octadecenoyl-[acp] <=> Octadecanoyl-[acyl-carrier protein]. (2E)-Octadecenoyl-[acp] + NADH + H+ <=> Octadecanoyl-[acyl-carrier protein] + NAD+ (R07765, EC 1.3.1.9). Catalysed by enoyl-[acyl-carrier protein] reductase I: CBF45_09820, CBF45_15455.
* Octanoic acid <=> [Lipoyl-carrier protein E2]-N6-octanoyl-L-lysine. ATP + Octanoic acid + Lipoyl-carrier protein E2 <=> [Lipoyl-carrier protein E2]-N6-octanoyl-L-lysine + AMP + Diphosphate (R12429, EC 6.3.1.20). Catalysed by lipoate---protein ligase: CBF45_11690.
* Retinol <=> Retinal. Retinol + NAD+ <=> Retinal + NADH + H+ (R02124, EC 1.1.1.1). Catalysed by S-(hydroxymethyl)glutathione dehydrogenase / alcohol dehydrogenase: CBF45_01815; alcohol dehydrogenase, propanol-preferring: CBF45_05425.
* CoA <=> Acyl-carrier protein. CoA + Apo-[acyl-carrier protein] <=> Adenosine 3',5'-bisphosphate + Acyl-carrier protein (R01625, EC 2.7.8.7). Catalysed by holo-[acyl-carrier protein] synthase: CBF45_11340.
* Acetoacetyl-CoA <=> Acetoacetate. Succinyl-CoA + Acetoacetate <=> Succinate + Acetoacetyl-CoA (R00410, EC 2.8.3.5). Catalysed by 3-oxoacid CoA-transferase subunit A: CBF45_13445; 3-oxoacid CoA-transferase subunit B: CBF45_13440.
* Acetoacetyl-CoA <=> (S)-3-Hydroxybutanoyl-CoA. (S)-3-Hydroxybutanoyl-CoA + NADP+ <=> Acetoacetyl-CoA + NADPH + H+ (R01976, EC 1.1.1.157). Catalysed by 3-hydroxybutyryl-CoA dehydrogenase: CBF45_10195.
* (S)-3-Hydroxybutanoyl-CoA <=> (R)-3-Hydroxybutanoyl-CoA (R03276, EC 5.1.2.3). Catalysed by 3-hydroxyacyl-CoA dehydrogenase / enoyl-CoA hydratase / 3-hydroxybutyryl-CoA epimerase: CBF45_01910.
* (R)-3-Hydroxybutanoyl-CoA <=> Poly-beta-hydroxybutyrate. n (R)-3-Hydroxybutanoyl-CoA <=> Poly-beta-hydroxybutyrate + n CoA (R04254, EC 2.3.1.304). Catalysed by poly[(R)-3-hydroxyalkanoate] polymerase subunit PhaC: CBF45_09815, CBF45_11230.
* 3-Oxopropanoate <=> beta-Alanine. L-Alanine + 3-Oxopropanoate <=> Pyruvate + beta-Alanine (R00907, EC 2.6.1.18). Catalysed by beta-alanine--pyruvate transaminase: CBF45_14770.
* Propanoyl-CoA <=> Propanoyl phosphate. Propanoyl-CoA + Orthophosphate <=> Propanoyl phosphate + CoA (R00921, EC 2.3.1.8). Catalysed by phosphate acetyltransferase: CBF45_09775.
* Propanoyl-CoA <=> 2-Methylacetoacetyl-CoA. Propanoyl-CoA + Acetyl-CoA <=> CoA + 2-Methylacetoacetyl-CoA (R00927, EC 2.3.1.16). Catalysed by acetyl-CoA acyltransferase: CBF45_01925, CBF45_11855.
* 2,5-Dichloro-4-oxohex-2-enedioate <=> 2,5-Dichloro-carboxymethylenebut-2-en-4-olide. 2,5-Dichloro-carboxymethylenebut-2-en-4-olide + H2O <=> 2,5-Dichloro-4-oxohex-2-enedioate (R06835, EC 3.1.1.45). Catalysed by carboxymethylenebutenolidase: CBF45_11000.
* Fumarate <=> L-Aspartate. L-Aspartate <=> Fumarate + Ammonia (R00490, EC 4.3.1.1). Catalysed by aspartate ammonia-lyase: aspA (CBF45_12005).
* L-Glutamate <=> L-Glutamine. L-Glutamine + H2O <=> L-Glutamate + Ammonia (R00256, EC 3.5.1.2, 6.3.5.5). Catalysed by glutaminase: CBF45_07750; carbamoyl-phosphate synthase large subunit: carB; carbamoyl-phosphate synthase small subunit: CBF45_11465.
* L-Glutamate <=> D-Glutamate (R00260, EC 5.1.1.3). Catalysed by glutamate racemase: CBF45_16470.
* 2-Oxoglutarate <=> L-Glutamate. 2 L-Glutamate + NADP+ <=> L-Glutamine + 2-Oxoglutarate + NADPH + H+ (R00114, EC 1.4.1.13). Catalysed by glutamate synthase (NADPH) large chain: CBF45_16615; glutamate synthase (NADPH) small chain: gltD.
* L-Glutamate <=> (S)-1-Pyrroline-5-carboxylate. (S)-1-Pyrroline-5-carboxylate + NAD+ + 2 H2O <=> L-Glutamate + NADH + H+ (R00707, EC 1.2.1.88). Catalysed by RHH-type transcriptional regulator, proline utilization regulon repressor / proline dehydrogenase / delta 1-pyrroline-5-carboxylate dehydrogenase: putA.
* 2-Oxoglutarate <=> L-Glutamate. L-Glutamate + NAD+ + H2O <=> 2-Oxoglutarate + Ammonia + NADH + H+ (R00243, EC 1.4.1.3). Catalysed by glutamate dehydrogenase (NAD(P)+): CBF45_08590.
* Glyoxylate <=> Glycolate. Glycolate + NADP+ <=> Glyoxylate + NADPH + H+ (R00465, EC 1.1.1.79). Catalysed by glyoxylate/hydroxypyruvate reductase: CBF45_16270.
* L-erythro-4-Hydroxyglutamate <=> L-1-Pyrroline-3-hydroxy-5-carboxylate. L-1-Pyrroline-3-hydroxy-5-carboxylate + NAD+ + 2 H2O <=> L-erythro-4-Hydroxyglutamate + NADH + H+ (R04444, EC 1.2.1.88). Catalysed by RHH-type transcriptional regulator, proline utilization regulon repressor / proline dehydrogenase / delta 1-pyrroline-5-carboxylate dehydrogenase: putA.
* L-erythro-4-Hydroxyglutamate <=> L-1-Pyrroline-3-hydroxy-5-carboxylate. L-1-Pyrroline-3-hydroxy-5-carboxylate + NADP+ + 2 H2O <=> L-erythro-4-Hydroxyglutamate + NADPH + H+ (R04445, EC 1.2.1.88). Catalysed by RHH-type transcriptional regulator, proline utilization regulon repressor / proline dehydrogenase / delta 1-pyrroline-5-carboxylate dehydrogenase: putA.
* L-erythro-4-Hydroxyglutamate <=> L-4-Hydroxyglutamate semialdehyde. L-erythro-4-Hydroxyglutamate + NADH + H+ <=> L-4-Hydroxyglutamate semialdehyde + NAD+ + H2O (R05051, EC 1.2.1.88). Catalysed by RHH-type transcriptional regulator, proline utilization regulon repressor / proline dehydrogenase / delta 1-pyrroline-5-carboxylate dehydrogenase: putA.
* (4R)-4-Hydroxy-2-oxoglutarate <=> L-erythro-4-Hydroxyglutamate. D-Aspartate + (4R)-4-Hydroxy-2-oxoglutarate <=> Oxaloacetate + L-erythro-4-Hydroxyglutamate (R05053, EC 2.6.1.21). Catalysed by D-alanine transaminase: CBF45_15910.
* Pyridoxine <=> Pyridoxine phosphate. ATP + Pyridoxine <=> ADP + Pyridoxine phosphate (R01909, EC 2.7.1.35). Catalysed by pyridoxine kinase: pdxK (CBF45_14830), CBF45_15240.
* alpha-Aminopropiononitrile <=> Alanine. alpha-Aminopropiononitrile + 2 H2O <=> Alanine + Ammonia (R03542, EC 3.5.5.1). Catalysed by nitrilase: CBF45_09665.
* gamma-Amino-gamma-cyanobutanoate <=> Glutamate. gamma-Amino-gamma-cyanobutanoate + 2 H2O <=> Glutamate + Ammonia (R01887, EC 3.5.5.1). Catalysed by nitrilase: CBF45_09665.
* Pyruvate <=> (S)-Lactate. (S)-Lactate + 2 Ferricytochrome c <=> Pyruvate + 2 Ferrocytochrome c + 2 H+ (R00196, EC 1.1.2.3). Catalysed by L-lactate dehydrogenase (cytochrome): lldD (CBF45_02685), CBF45_10185.
* Acetate <=> Acetyl-CoA. ATP + Acetate + CoA <=> ADP + Acetyl-CoA + Orthophosphate (R00229, EC 6.2.1.13). Catalysed by acetate---CoA ligase (ADP-forming): CBF45_03325.
* Acetate <=> Acetyl adenylate. ATP + Acetate <=> Diphosphate + Acetyl adenylate (R00316, EC 6.2.1.1). Catalysed by acetyl-CoA synthetase: CBF45_01590, CBF45_13370.
* Acetyl adenylate <=> Acetyl-CoA. Acetyl adenylate + CoA <=> AMP + Acetyl-CoA (R00236, EC 6.2.1.1). Catalysed by acetyl-CoA synthetase: CBF45_01590, CBF45_13370.
* Acetaldehyde <=> Acetate. Acetaldehyde + NADP+ + H2O <=> Acetate + NADPH + H+ (R00711, EC 1.2.1.-). Catalysed by aldehyde dehydrogenase: CBF45_05420.
* Acetaldehyde <=> Phosphonoacetaldehyde. Phosphonoacetaldehyde + H2O <=> Acetaldehyde + Orthophosphate (R00747, EC 3.11.1.1). Catalysed by phosphonoacetaldehyde hydrolase: CBF45_17035.
* (S)-Lactate <=> Lactoyl-CoA. Lactoyl-CoA + Propanoate <=> (S)-Lactate + Propanoyl-CoA (R01449, EC 2.8.3.1). Catalysed by propionate CoA-transferase: CBF45_06575.
* Pyruvate <=> (R)-Lactate. (R)-Lactate + 2 Ferricytochrome c <=> Pyruvate + 2 Ferrocytochrome c + 2 H+ (R00197, EC 1.1.2.4). Catalysed by D-lactate dehydrogenase (cytochrome): CBF45_04680.
* Acetyl phosphate <=> Acetate. Acetyl phosphate + H2O <=> Acetate + Orthophosphate (R00317, EC 3.6.1.7). Catalysed by acylphosphatase: CBF45_16525.
* Pyruvate <=> Acetyl-CoA. Pyruvate + CoA + NAD+ <=> Acetyl-CoA + CO2 + NADH + H+ (R00209, EC 1.2.1.104). Catalysed by pyruvate dehydrogenase E1 component: CBF45_08680, CBF45_10940; dihydrolipoyl dehydrogenase: CBF45_08670, CBF45_08735, CBF45_11295.
* Pyruvate <=> (R)-Lactate. (R)-Lactate + NAD+ <=> Pyruvate + NADH + H+ (R00704, EC 1.1.1.28). Catalysed by D-lactate dehydrogenase (quinone): CBF45_02680.
* Pyruvate <=> L-Cysteine. L-Cysteine + H2O <=> Hydrogen sulfide + Pyruvate + Ammonia (R00782, EC 4.4.1.13). Catalysed by cysteine-S-conjugate beta-lyase: CBF45_00265.
* L-Cystine <=> Thiocysteine. L-Cystine + H2O <=> Pyruvate + Ammonia + Thiocysteine (R02408, EC 4.4.1.13). Catalysed by cysteine-S-conjugate beta-lyase: CBF45_00265.
* Pyruvate <=> D-Alanine. D-Alanine + 2-Oxoglutarate <=> Pyruvate + D-Glutamate (R01148, EC 2.6.1.21). Catalysed by D-alanine transaminase: CBF45_15910.
* D-Alanine <=> D-Alanyl-D-alanine. ATP + 2 D-Alanine <=> ADP + Orthophosphate + D-Alanyl-D-alanine (R01150, EC 6.3.2.4). Catalysed by D-alanine-D-alanine ligase: CBF45_02110.
* Pyruvate <=> D-Alanine. D-Amino acid + Pyruvate <=> 2-Oxo acid + D-Alanine (R01344, EC 2.6.1.21). Catalysed by D-alanine transaminase: CBF45_15910.
* Pyruvate <=> Mercaptopyruvate. Mercaptopyruvate + Thioredoxin <=> Hydrogen sulfide + Pyruvate + Thioredoxin disulfide (R03105, EC 2.8.1.2). Catalysed by thiosulfate/3-mercaptopyruvate sulfurtransferase: CBF45_08810, CBF45_11500, CBF45_15355.
* L-Cysteine <=> D-Cysteine (R00903, EC 5.1.1.10). Catalysed by amino-acid racemase: CBF45_13310.
* Pyruvate <=> Acetate. Pyruvate + Ubiquinone + H2O <=> Acetate + Ubiquinol + CO2 (R03145, EC 1.2.5.1). Catalysed by pyruvate dehydrogenase (quinone): CBF45_05380.
